# Benzoate degradation - Erythrobacter sp. JK5
KEGG pathway eryt00362
Organism: Erythrobacter sp. JK5 (Prokaryotes > Bacteria > Alphaproteobacteria > Erythrobacter)
Projected from a reference pathway through KEGG orthologs, so not all of it need apply to this organism.
Class: Metabolism > Xenobiotics biodegradation and metabolism

## Reactions
- Cyclohexane-1-carboxylate => trans-4-Hydroxycyclohexanecarboxylate. Cyclohexane-1-carboxylate + 2 Reduced ferredoxin + Oxygen + 2 H+ <=> trans-4-Hydroxycyclohexanecarboxylate + 2 Oxidized ferredoxin + H2O (R13327, EC 1.14.15.40). Catalysed by 3-phenylpropionate/trans-cinnamate dioxygenase ferredoxin reductase component: KDC96_12270; ferredoxin, 2Fe-2S: KDC96_08895.
- 2-Hydroxy-2,4-pentadienoate => 4-Hydroxy-2-oxopentanoate. 2-Hydroxy-2,4-pentadienoate + H2O <=> 4-Hydroxy-2-oxopentanoate (R02601, EC 4.2.1.80). Catalysed by 2-keto-4-pentenoate hydratase: KDC96_01645.
- 3-Oxoadipyl-CoA => Succinyl-CoA + Acetyl-CoA. Succinyl-CoA + Acetyl-CoA <=> CoA + 3-Oxoadipyl-CoA (R00829, EC 2.3.1.16). Catalysed by acetyl-CoA acyltransferase: KDC96_09150, KDC96_12030.
- 3-Oxopimeloyl-CoA => Glutaryl-CoA. 3-Oxopimeloyl-CoA + CoA <=> Glutaryl-CoA + Acetyl-CoA (R05586, EC 2.3.1.16). Catalysed by acetyl-CoA acyltransferase: KDC96_09150, KDC96_12030.
- Glutaryl-CoA => Crotonoyl-CoA. Glutaryl-CoA + Electron-transferring flavoprotein <=> Crotonoyl-CoA + Reduced electron-transferring flavoprotein + CO2 (R02488, EC 1.3.8.6). Catalysed by glutaryl-CoA dehydrogenase: KDC96_01845.
- Crotonoyl-CoA => (S)-3-Hydroxybutanoyl-CoA. (S)-3-Hydroxybutanoyl-CoA <=> Crotonoyl-CoA + H2O (R03026, EC 4.2.1.17). Catalysed by enoyl-CoA hydratase: KDC96_16235.
- (S)-3-Hydroxybutanoyl-CoA => Acetoacetyl-CoA. (S)-3-Hydroxybutanoyl-CoA + NADP+ <=> Acetoacetyl-CoA + NADPH + H+ (R01976, EC 1.1.1.157). Catalysed by 3-hydroxybutyryl-CoA dehydrogenase: KDC96_14365.
- Acetoacetyl-CoA => Acetyl-CoA. 2 Acetyl-CoA <=> CoA + Acetoacetyl-CoA (R00238, EC 2.3.1.16, 2.3.1.9). Catalysed by acetyl-CoA C-acetyltransferase: KDC96_04315, KDC96_10250, KDC96_10255, KDC96_11965; acetyl-CoA acyltransferase: KDC96_09150, KDC96_12030.
